model_Cauris2020 (icakin/Candidas): Transporters pathway (part 9 of 10)
Organism: an organism or community that the file does not name
1035 reactions and 202 genes.

- C00080_H+ [extracellular] + C00881_Deoxycytidine [extracellular] => C00080_H+ [cytoplasmic] + C00881_Deoxycytidine [cytoplasmic]. 1.0 Deoxycytidine (extr) + 1.0 H+ (extr) => 1.0 H+ (cyto) + 1.0 Deoxycytidine (cyto), encoded by CJI97_003027.
- C01081_Thiamin monophosphate [extracellular] + C11038_2'-Deoxy-5-hydroxymethylcytidine-5'-diphosphate [cytoplasmic] => C11038_2'-Deoxy-5-hydroxymethylcytidine-5'-diphosphate [extracellular] + C01081_Thiamin monophosphate [cytoplasmic]. 1.0 Thiamin monophosphate (extr) + 1.0 2'-Deoxy-5-hydroxymethylcytidine-5'-diphosphate (cyto) => 1.0 2'-Deoxy-5-hydroxymethylcytidine-5'-diphosphate (extr) + 1.0 Thiamin monophosphate (cyto), encoded by CJI97_003793.
- C00112_CDP [cytoplasmic] + C01081_Thiamin monophosphate [extracellular] => C00112_CDP [extracellular] + C01081_Thiamin monophosphate [cytoplasmic]. 1.0 Thiamin monophosphate (extr) + 1.0 CDP (cyto) => 1.0 CDP (extr) + 1.0 Thiamin monophosphate (cyto), encoded by CJI97_003793.
- C00029_UDP-glucose [cytoplasmic] + C01081_Thiamin monophosphate [extracellular] => C00029_UDP-glucose [extracellular] + C01081_Thiamin monophosphate [cytoplasmic]. 1.0 Thiamin monophosphate (extr) + 1.0 UDP-glucose (cyto) => 1.0 Thiamin monophosphate (cyto) + 1.0 UDP-glucose (extr), encoded by CJI97_003793.
- C01081_Thiamin monophosphate [extracellular] + C00105_UMP [cytoplasmic] => C01081_Thiamin monophosphate [cytoplasmic] + C00105_UMP [extracellular]. 1.0 Thiamin monophosphate (extr) + 1.0 UMP (cyto) => 1.0 Thiamin monophosphate (cyto) + 1.0 UMP (extr), encoded by CJI97_003793.
- C00570_CDP-ethanolamine [cytoplasmic] + C01081_Thiamin monophosphate [extracellular] => C00570_CDP-ethanolamine [extracellular] + C01081_Thiamin monophosphate [cytoplasmic]. 1.0 Thiamin monophosphate (extr) + 1.0 CDP-ethanolamine (cyto) => 1.0 Thiamin monophosphate (cyto) + 1.0 CDP-ethanolamine (extr), encoded by CJI97_003793.
- C00178_Thymine [cytoplasmic] + C01081_Thiamin monophosphate [extracellular] => C00178_Thymine [extracellular] + C01081_Thiamin monophosphate [cytoplasmic]. 1.0 Thiamin monophosphate (extr) + 1.0 Thymine (cyto) => 1.0 Thiamin monophosphate (cyto) + 1.0 Thymine (extr), encoded by CJI97_003793.
- C06620_dTDP-3,4-dioxo-2,6-dideoxy-D-glucose [cytoplasmic] + C01081_Thiamin monophosphate [extracellular] => C06620_dTDP-3,4-dioxo-2,6-dideoxy-D-glucose [extracellular] + C01081_Thiamin monophosphate [cytoplasmic]. 1.0 Thiamin monophosphate (extr) + 1.0 dTDP-3,4-dioxo-2,6-dideoxy-D-glucose (cyto) => 1.0 Thiamin monophosphate (cyto) + 1.0 dTDP-3,4-dioxo-2,6-dideoxy-D-glucose (extr), encoded by CJI97_003793.
- C07649_5-FU [cytoplasmic] + C01081_Thiamin monophosphate [extracellular] => C07649_5-FU [extracellular] + C01081_Thiamin monophosphate [cytoplasmic]. 1.0 Thiamin monophosphate (extr) + 1.0 5-FU (cyto) => 1.0 Thiamin monophosphate (cyto) + 1.0 5-FU (extr), encoded by CJI97_003793.
- M8424_Pyrydoxal phosphate residue [cytoplasmic] => M8424_Pyrydoxal phosphate residue [extracellular]. Pyridoxal phosphate Residue (Cyto) => Pyridoxal phosphate Residue (Extr), no gene assigned.
- C00387_Guanosine [extracellular] => C00387_Guanosine [cytoplasmic]. 1.0 Guanosine (extr) => 1.0 Guanosine (cyto), encoded by CJI97_003955 or CJI97_003955.
- C00522_(R)-Pantoate [extracellular] => C00522_(R)-Pantoate [cytoplasmic]. 1.0 (R)-Pantoate (extr) => 1.0 (R)-Pantoate (cyto), encoded by CJI97_005246.
- C00037_Glycine [mitochondria] <=> C00037_Glycine [cytoplasmic]. Glycine (Mito) <=> Glycine (Cyto), no gene assigned.
- C00037_Glycine [cytoplasmic] => C00037_Glycine [extracellular]. Glycine (cyto) => Glycine (extr), encoded by CJI97_000342 or CJI97_001817 or CJI97_002872.
- C00010_CoA [peroxisome] => C00010_CoA [cytoplasmic]. CoA (pero) => CoA (cyto), encoded by CJI97_000390 or CJI97_000390.
- C00002_ATP [cytoplasmic] + C00010_CoA [cytoplasmic] + C06424_Tetradecanoic acid [extracellular] => C02593_Tetradecanoyl-CoA [cytoplasmic] + C00020_AMP [cytoplasmic] + C00013_Diphosphate [cytoplasmic]. 1.0 ATP (cyto) + 1.0 CoA (cyto) + 1.0 Tetradecanoic acid (extr) => 1.0 Tetradecanoyl-CoA (cyto) + 1.0 Diphosphate (cyto) + 1.0 AMP (cyto), encoded by CJI97_002522 or CJI97_002818.
- C00010_CoA [cytoplasmic] + C00002_ATP [cytoplasmic] + C01530_Octadecanoic acid [extracellular] => C00412_Stearoyl-CoA [cytoplasmic] + C00020_AMP [cytoplasmic] + C00013_Diphosphate [cytoplasmic]. 1.0 CoA (cyto) + 1.0 ATP (cyto) + 1.0 Octadecanoic acid (extr) => 1.0 Diphosphate (cyto) + 1.0 Stearoyl-CoA (cyto) + 1.0 AMP (cyto), encoded by CJI97_002522 or CJI97_002818.
- C00010_CoA [cytoplasmic] + C00002_ATP [cytoplasmic] + C06423_Octanoic acid [extracellular] => C00020_AMP [cytoplasmic] + C00013_Diphosphate [cytoplasmic] + C01944_Octanoyl-CoA [cytoplasmic]. 1.0 CoA (cyto) + 1.0 ATP (cyto) + 1.0 Octanoic acid (extr) => 1.0 Diphosphate (cyto) + 1.0 Octanoyl-CoA (cyto) + 1.0 AMP (cyto), encoded by CJI97_002522 or CJI97_002818.
- C00010_CoA [cytoplasmic] <=> C00010_CoA [mitochondria]. CoA (Cyto) <=> CoA (Mito), no gene assigned.
- C00002_ATP [cytoplasmic] + C00010_CoA [cytoplasmic] + C00249_Hexadecanoic acid [extracellular] => C00020_AMP [cytoplasmic] + C00154_Palmitoyl-CoA [cytoplasmic] + C00013_Diphosphate [cytoplasmic]. 1.0 Hexadecanoic acid (extr) + 1.0 ATP (cyto) + 1.0 CoA (cyto) => 1.0 Diphosphate (cyto) + 1.0 Palmitoyl-CoA (cyto) + 1.0 AMP (cyto), encoded by CJI97_002522 or CJI97_002818.
- C02679_Dodecanoic acid [extracellular] + C00002_ATP [cytoplasmic] + C00010_CoA [cytoplasmic] => C01832_Lauroyl-CoA [cytoplasmic] + C00020_AMP [cytoplasmic] + C00013_Diphosphate [cytoplasmic]. 1.0 ATP (cyto) + 1.0 CoA (cyto) + 1.0 Dodecanoic acid (extr) => 1.0 Diphosphate (cyto) + 1.0 Lauroyl-CoA (cyto) + 1.0 AMP (cyto), encoded by CJI97_002522 or CJI97_002818.
- C00016_FAD [extracellular] => C00016_FAD [cytoplasmic]. 1.0 FAD (extr) => 1.0 FAD (cyto), encoded by CJI97_000473 or CJI97_000473 or CJI97_002671 or CJI97_004717.
- C00061_FMN [mitochondria] + C00016_FAD [cytoplasmic] <=> C00016_FAD [mitochondria] + C00061_FMN [cytoplasmic]. FMN (Mito) + FAD (Cyto) <=> FMN (Cyto) + FAD (Mito), no gene assigned.
- C00921_Dihydropteroate [mitochondria] <=> C00921_Dihydropteroate [cytoplasmic]. Dihydropteroate (Mito) <=> Dihydropteroate (Cyto), no gene assigned.
- C00462_Halide [cytoplasmic] <=> C00462_Halide [extracellular]. 1.0 Halide (cyto) <=> 1.0 Halide (extr), encoded by CJI97_002628 or CJI97_000277 or CJI97_004282 or CJI97_000483 or CJI97_000107 or CJI97_003439 or CJI97_002875 or CJI97_002875 or CJI97_002571.
- C00177_Cyanide ion [cytoplasmic] <=> C00177_Cyanide ion [extracellular]. 1.0 Cyanide ion (cyto) <=> 1.0 Cyanide ion (extr), encoded by CJI97_002628 or CJI97_000277 or CJI97_004282 or CJI97_000483 or CJI97_000107 or CJI97_003439 or CJI97_002875 or CJI97_002875 or CJI97_002571.
- C00492_Raffinose [extracellular] => C00492_Raffinose [cytoplasmic]. Raffinose (extr) => Raffinose (cyto), no gene assigned.
- C02504_alpha-Isopropylmalate [cytoplasmic] <=> C02504_alpha-Isopropylmalate [mitochondria]. alpha-isoprpylmalate (Cyto) <=> alpha-isoprpylmalate (mito), no gene assigned.
- C00129_Isopentenyl diphosphate [mitochondria] <=> C00129_Isopentenyl diphosphate [cytoplasmic]. Isopentenyl diphosphate (Mito) <=> Isopentenyl diphosphate (Cyto), no gene assigned.
- C00007_Oxygen [extracellular] <=> C00007_Oxygen [cytoplasmic]. Oxygen-O2 transport reaction, no gene assigned.
- C00007_Oxygen [mitochondria] <=> C00007_Oxygen [cytoplasmic]. O2 (Mito) <=> O2 (Cyto), no gene assigned.
- C00007_Oxygen [cytoplasmic] <=> C00007_Oxygen [mitochondria]. O2 (Cyto) <=> O2 (Mito), no gene assigned.
- C00007_Oxygen [cytoplasmic] <=> C00007_Oxygen [peroxisome]. Oxygen (cyto) <=> Oxygen (pero), no gene assigned.
- C00074_Phosphoenolpyruvate [extracellular] => C00074_Phosphoenolpyruvate [cytoplasmic]. 1.0 Phosphoenolpyruvate (extr) => 1.0 Phosphoenolpyruvate (cyto), encoded by CJI97_005246.
- C00024_Acetyl-CoA [extracellular] => C00024_Acetyl-CoA [cytoplasmic]. 1.0 Acetyl-CoA (extr) => 1.0 Acetyl-CoA (cyto), encoded by CJI97_005291.
- C00024_Acetyl-CoA [cytoplasmic] <=> C00024_Acetyl-CoA [mitochondria]. Acetyl-CoA (cyto) <=> Acetyl-CoA (mito), encoded by CJI97_005291.
- C00024_Acetyl-CoA [cytoplasmic] <=> C00024_Acetyl-CoA [peroxisome]. Acetyl-CoA (cyto) <=> Acetyl-CoA (pero), encoded by CJI97_005291.
- C06197_P1,P3-Bis(5'-adenosyl) triphosphate [extracellular] => C06197_P1,P3-Bis(5'-adenosyl) triphosphate [cytoplasmic]. 1.0 P1,P3-Bis(5'-adenosyl) triphosphate (extr) => 1.0 P1,P3-Bis(5'-adenosyl) triphosphate (cyto), encoded by CJI97_003955 or CJI97_003955.
- C00568_4-Aminobenzoate [extracellular] => C00568_4-Aminobenzoate [cytoplasmic]. 4-Aminobenzoate (extr) => 4-Aminobenzoate (cyto), no gene assigned.
- C00568_4-Aminobenzoate [mitochondria] <=> C00568_4-Aminobenzoate [cytoplasmic]. 4-aminobenzoate (Mito) <=> 4-aminobenzoate (Cyto), no gene assigned.
- C00011 [extracellular] <=> C00011 [cytoplasmic]. CO2 (Extr) <=> CO2 (Cyto), no gene assigned.
- C00011 [mitochondria] <=> C00011 [cytoplasmic]. CO2 (Mito) <=> CO2 (Cyto), no gene assigned.
- C01260_P1,P4-Bis(5'-adenosyl)tetraphosphate [extracellular] => C01260_P1,P4-Bis(5'-adenosyl)tetraphosphate [cytoplasmic]. 1.0 P1,P4-Bis(5'-adenosyl)tetraphosphate (extr) => 1.0 P1,P4-Bis(5'-adenosyl)tetraphosphate (cyto), encoded by CJI97_003955 or CJI97_003955.
- C05402_Melibiose [extracellular] <=> C05402_Melibiose [cytoplasmic]. Melibiose (extr) <=> Melibiose (cyto), no gene assigned.
- C00266_Glycolaldehyde [cytoplasmic] <=> C00266_Glycolaldehyde [mitochondria]. Glycolaldehyde (Cyto) <=> Glycolaldehyde (Mito), no gene assigned.
- C00191_D-Glucuronate [extracellular] => C00191_D-Glucuronate [cytoplasmic]. 1.0 D-Glucuronate (extr) => 1.0 D-Glucuronate (cyto), encoded by CJI97_005246.
- C00065_L-Serine [extracellular] => C00065_L-Serine [cytoplasmic]. 1.0 L-Serine (extr) => 1.0 L-Serine (cyto), encoded by CJI97_001817 or CJI97_005607.
- C00474_Ribitol [extracellular] => C00474_Ribitol [cytoplasmic]. Ribitol (extr) => Ribitol (cyto), no gene assigned.
- C00236_3-Phospho-D-glyceroyl phosphate [extracellular] => C00236_3-Phospho-D-glyceroyl phosphate [cytoplasmic]. 1.0 3-Phospho-D-glyceroyl phosphate (extr) => 1.0 3-Phospho-D-glyceroyl phosphate (cyto), encoded by CJI97_005246.
- C20190_P1,P6-Bis(5'-adenosyl)hexaphosphate [extracellular] => C20190_P1,P6-Bis(5'-adenosyl)hexaphosphate [cytoplasmic]. 1.0 P1,P6-Bis(5'-adenosyl)hexaphosphate (extr) => 1.0 P1,P6-Bis(5'-adenosyl)hexaphosphate (cyto), encoded by CJI97_003955 or CJI97_003955.
- C00697_Nitrogen [cytoplasmic] <=> C00697_Nitrogen [mitochondria]. Nitrogen (cyto) <=> Nitrogen (mito), no gene assigned.
- C00111_Glycerone phosphate [mitochondria] <=> C00111_Glycerone phosphate [cytoplasmic]. Glycerone (Mito) <=> Glycerone (Cyto), no gene assigned.
- C00631_2-Phospho-D-glycerate [extracellular] => C00631_2-Phospho-D-glycerate [cytoplasmic]. 1.0 2-Phospho-D-glycerate (extr) => 1.0 2-Phospho-D-glycerate (cyto), encoded by CJI97_005246.
- C01697_Galactitol [extracellular] <=> C01697_Galactitol [cytoplasmic]. Galactitol (Extr) <=> Galactitol (Cyto), no gene assigned.
- C00311_Isocitrate [mitochondria] <=> C00311_Isocitrate [cytoplasmic]. Isocitrate (Cyto) <=> Isocitrate (Mito), encoded by CJI97_003828.
- C00183_L-Valine [extracellular] => C00183_L-Valine [cytoplasmic]. 1.0 L-Valine (extr) => 1.0 L-Valine (cyto), encoded by CJI97_001817.
- C00197_3-Phospho-D-glycerate [extracellular] => C00197_3-Phospho-D-glycerate [cytoplasmic]. 1.0 3-Phospho-D-glycerate (extr) => 1.0 3-Phospho-D-glycerate (cyto), encoded by CJI97_005246.
- C00033_Acetate [extracellular] => C00033_Acetate [cytoplasmic]. 1.0 Acetate (extr) => 1.0 Acetate (cyto), encoded by CJI97_005246.
- C00966_2-Dehydropantoate [mitochondria] <=> C00966_2-Dehydropantoate [cytoplasmic]. 2-Dehydropantoate (Mito) <=> 2-Dehydropantoate (Cyto), no gene assigned.
- M8423_Histidine residue [cytoplasmic] => M8423_Histidine residue [extracellular]. Histidine Residue (Cyto) => Histidine Residue (Extr), no gene assigned.
- C00001 [mitochondria] <=> C00001 [cytoplasmic]. H2O (Mito) <=> H2O (Cyto), no gene assigned.
- C00002_ATP [cytoplasmic] + C02380_6-Mercaptopurine [cytoplasmic] + C00001 [cytoplasmic] => C00008_ADP [cytoplasmic] + C00009_Orthophosphate [cytoplasmic] + C02380_6-Mercaptopurine [extracellular]. 1.0 H2O (cyto) + 1.0 6-Mercaptopurine (cyto) + 1.0 ATP (cyto) => 1.0 6-Mercaptopurine (extr) + 1.0 ADP (cyto) + 1.0 Orthophosphate (cyto), encoded by CJI97_004997 or CJI97_003398.
- C15778_5,7,24(28)-Ergostatrienol [cytoplasmic] + C00002_ATP [cytoplasmic] + C00001 [cytoplasmic] => C15778_5,7,24(28)-Ergostatrienol [extracellular] + C00008_ADP [cytoplasmic] + C00009_Orthophosphate [cytoplasmic]. 1.0 H2O (cyto) + 1.0 ATP (cyto) + 1.0 5,7,24(28)-Ergostatrienol (cyto) => 1.0 5,7,24(28)-Ergostatrienol (extr) + 1.0 ADP (cyto) + 1.0 Orthophosphate (cyto), encoded by CJI97_001995 or CJI97_001481 or CJI97_005702 or CJI97_005702 or CJI97_004516 or CJI97_005705 or CJI97_005705 or CJI97_000479 or CJI97_000167.
- C15778_5,7,24(28)-Ergostatrienol [extracellular] + C00002_ATP [cytoplasmic] + C00001 [cytoplasmic] => C15778_5,7,24(28)-Ergostatrienol [cytoplasmic] + C00008_ADP [cytoplasmic] + C00009_Orthophosphate [cytoplasmic]. 1.0 H2O (cyto) + 1.0 5,7,24(28)-Ergostatrienol (extr) + 1.0 ATP (cyto) => 1.0 ADP (cyto) + 1.0 Orthophosphate (cyto) + 1.0 5,7,24(28)-Ergostatrienol (cyto), encoded by CJI97_001995 or CJI97_001481 or CJI97_004516 or CJI97_000479 or CJI97_000167.
- C00002_ATP [cytoplasmic] + C01958_Steryl ester [cytoplasmic] + C00001 [cytoplasmic] => C00008_ADP [cytoplasmic] + C01958_Steryl ester [extracellular] + C00009_Orthophosphate [cytoplasmic]. 1.0 H2O (cyto) + 1.0 Steryl ester (cyto) + 1.0 ATP (cyto) => 1.0 Steryl ester (extr) + 1.0 ADP (cyto) + 1.0 Orthophosphate (cyto), encoded by CJI97_001995 or CJI97_001481 or CJI97_005702 or CJI97_005702 or CJI97_004516 or CJI97_005705 or CJI97_005705 or CJI97_000479 or CJI97_000167.
- C00002_ATP [cytoplasmic] + C01958_Steryl ester [extracellular] + C00001 [cytoplasmic] => C00008_ADP [cytoplasmic] + C00009_Orthophosphate [cytoplasmic] + C01958_Steryl ester [cytoplasmic]. 1.0 H2O (cyto) + 1.0 ATP (cyto) + 1.0 Steryl ester (extr) => 1.0 Steryl ester (cyto) + 1.0 ADP (cyto) + 1.0 Orthophosphate (cyto), encoded by CJI97_001995 or CJI97_001481 or CJI97_004516 or CJI97_000479 or CJI97_000167.
- C00187_Cholesterol [extracellular] + C00002_ATP [cytoplasmic] + C00001 [cytoplasmic] => C00187_Cholesterol [cytoplasmic] + C00008_ADP [cytoplasmic] + C00009_Orthophosphate [cytoplasmic]. 1.0 H2O (cyto) + 1.0 ATP (cyto) + 1.0 Cholesterol (extr) => 1.0 Cholesterol (cyto) + 1.0 ADP (cyto) + 1.0 Orthophosphate (cyto), encoded by CJI97_001995 or CJI97_001481 or CJI97_004516 or CJI97_000479 or CJI97_000167.
- C00187_Cholesterol [cytoplasmic] + C00002_ATP [cytoplasmic] + C00001 [cytoplasmic] => C00187_Cholesterol [extracellular] + C00008_ADP [cytoplasmic] + C00009_Orthophosphate [cytoplasmic]. 1.0 H2O (cyto) + 1.0 ATP (cyto) + 1.0 Cholesterol (cyto) => 1.0 ADP (cyto) + 1.0 Orthophosphate (cyto) + 1.0 Cholesterol (extr), encoded by CJI97_001995 or CJI97_001481 or CJI97_005702 or CJI97_005702 or CJI97_004516 or CJI97_005705 or CJI97_005705 or CJI97_000479 or CJI97_000167.
- C00002_ATP [cytoplasmic] + C14819_Fe3+ [extracellular] + C00001 [cytoplasmic] => C00008_ADP [cytoplasmic] + C14819_Fe3+ [cytoplasmic] + C00009_Orthophosphate [cytoplasmic]. 1.0 Fe3+ (extr) + 1.0 H2O (cyto) + 1.0 ATP (cyto) => 1.0 ADP (cyto) + 1.0 Orthophosphate (cyto) + 1.0 Fe3+ (cyto), encoded by CJI97_002560 or CJI97_001635 or CJI97_004997 or CJI97_003398.
- C14819_Fe3+ [cytoplasmic] + C00002_ATP [cytoplasmic] + C00001 [cytoplasmic] => C00008_ADP [cytoplasmic] + C00009_Orthophosphate [cytoplasmic] + C14819_Fe3+ [extracellular]. 1.0 H2O (cyto) + 1.0 ATP (cyto) + 1.0 Fe3+ (cyto) => 1.0 Fe3+ (extr) + 1.0 ADP (cyto) + 1.0 Orthophosphate (cyto), encoded by CJI97_002560 or CJI97_001635 or CJI97_004997 or CJI97_003398.
- C14819_Fe3+ [extracellular] => C14819_Fe3+ [cytoplasmic]. 1.0 Fe3+ (extr) => 1.0 Fe3+ (cyto), encoded by (CJI97_000519 and CJI97_000172) or CJI97_002472 or CJI97_000473 or CJI97_000473 or CJI97_005603 or CJI97_002671 or CJI97_000502 or (CJI97_000519 and CJI97_002299).
- C14819_Fe3+ [cytoplasmic] <=> C14819_Fe3+ [extracellular]. 1.0 Fe3+ (cyto) <=> 1.0 Fe3+ (extr), encoded by CJI97_002628 or CJI97_000277 or CJI97_004282 or CJI97_000483 or CJI97_000107 or CJI97_003439 or CJI97_002875 or CJI97_002875 or CJI97_002571.
- C14819_Fe3+ [extracellular] => C14819_Fe3+ [cytoplasmic]. 1.0 Fe3+ (extr) => 1.0 Fe3+ (cyto), encoded by (CJI97_000519 and CJI97_000172) or (CJI97_000519 and CJI97_002299).
- C00942_3',5'-Cyclic GMP [cytoplasmic] + C00002_ATP [cytoplasmic] + C00001 [cytoplasmic] => C00008_ADP [cytoplasmic] + C00942_3',5'-Cyclic GMP [extracellular] + C00009_Orthophosphate [cytoplasmic]. 1.0 H2O (cyto) + 1.0 3',5'-Cyclic GMP (cyto) + 1.0 ATP (cyto) => 1.0 3',5'-Cyclic GMP (extr) + 1.0 ADP (cyto) + 1.0 Orthophosphate (cyto), encoded by CJI97_004997 or CJI97_003398.
- C00370_Sterol [extracellular] + C00002_ATP [cytoplasmic] + C00001 [cytoplasmic] => C00370_Sterol [cytoplasmic] + C00008_ADP [cytoplasmic] + C00009_Orthophosphate [cytoplasmic]. 1.0 H2O (cyto) + 1.0 Sterol (extr) + 1.0 ATP (cyto) => 1.0 ADP (cyto) + 1.0 Orthophosphate (cyto) + 1.0 Sterol (cyto), encoded by CJI97_001995 or CJI97_001481 or CJI97_004516 or CJI97_000479 or CJI97_000167.
- C00370_Sterol [cytoplasmic] + C00002_ATP [cytoplasmic] + C00001 [cytoplasmic] => C00370_Sterol [extracellular] + C00008_ADP [cytoplasmic] + C00009_Orthophosphate [cytoplasmic]. 1.0 H2O (cyto) + 1.0 ATP (cyto) + 1.0 Sterol (cyto) => 1.0 Sterol (extr) + 1.0 ADP (cyto) + 1.0 Orthophosphate (cyto), encoded by CJI97_001995 or CJI97_001481 or CJI97_005702 or CJI97_005702 or CJI97_004516 or CJI97_005705 or CJI97_005705 or CJI97_000479 or CJI97_000167.
- C01189_Lathosterol [cytoplasmic] + C00002_ATP [cytoplasmic] + C00001 [cytoplasmic] => C00008_ADP [cytoplasmic] + C01189_Lathosterol [extracellular] + C00009_Orthophosphate [cytoplasmic]. 1.0 H2O (cyto) + 1.0 Lathosterol (cyto) + 1.0 ATP (cyto) => 1.0 Lathosterol (extr) + 1.0 ADP (cyto) + 1.0 Orthophosphate (cyto), encoded by CJI97_001995 or CJI97_001481 or CJI97_005702 or CJI97_005702 or CJI97_004516 or CJI97_005705 or CJI97_005705 or CJI97_000479 or CJI97_000167.
- C00002_ATP [cytoplasmic] + C01189_Lathosterol [extracellular] + C00001 [cytoplasmic] => C00008_ADP [cytoplasmic] + C01189_Lathosterol [cytoplasmic] + C00009_Orthophosphate [cytoplasmic]. 1.0 H2O (cyto) + 1.0 Lathosterol (extr) + 1.0 ATP (cyto) => 1.0 Lathosterol (cyto) + 1.0 ADP (cyto) + 1.0 Orthophosphate (cyto), encoded by CJI97_001995 or CJI97_001481 or CJI97_004516 or CJI97_000479 or CJI97_000167.
- C14818_Fe2+ [extracellular] + C00002_ATP [cytoplasmic] + C00001 [cytoplasmic] => C00008_ADP [cytoplasmic] + C14818_Fe2+ [cytoplasmic] + C00009_Orthophosphate [cytoplasmic]. 1.0 H2O (cyto) + 1.0 Fe2+ (extr) + 1.0 ATP (cyto) => 1.0 ADP (cyto) + 1.0 Orthophosphate (cyto) + 1.0 Fe2+ (cyto), encoded by CJI97_001551.
- C14818_Fe2+ [cytoplasmic] <=> C14818_Fe2+ [extracellular]. 1.0 Fe2+ (cyto) <=> 1.0 Fe2+ (extr), encoded by CJI97_002628 or CJI97_000277 or CJI97_004282 or CJI97_000483 or CJI97_000107 or CJI97_003439 or CJI97_002875 or CJI97_002875 or CJI97_002571.
- C14818_Fe2+ [extracellular] => C14818_Fe2+ [cytoplasmic]. 1.0 Fe2+ (extr) => 1.0 Fe2+ (cyto), encoded by CJI97_002008 or CJI97_001801 or (CJI97_000519 and CJI97_000172) or CJI97_002472 or CJI97_000473 or CJI97_000473 or CJI97_003073 or CJI97_005603 or CJI97_002671 or CJI97_000502 or (CJI97_000519 and CJI97_002299) or CJI97_005265.
- C14818_Fe2+ [cytoplasmic] + C00002_ATP [cytoplasmic] + C00001 [cytoplasmic] => C00008_ADP [cytoplasmic] + C14818_Fe2+ [extracellular] + C00009_Orthophosphate [cytoplasmic]. 1.0 H2O (cyto) + 1.0 ATP (cyto) + 1.0 Fe2+ (cyto) => 1.0 Fe2+ (extr) + 1.0 ADP (cyto) + 1.0 Orthophosphate (cyto), encoded by CJI97_001551.
- C14818_Fe2+ [extracellular] => C14818_Fe2+ [cytoplasmic]. 1.0 Fe2+ (extr) => 1.0 Fe2+ (cyto), encoded by (CJI97_000519 and CJI97_000172) or (CJI97_000519 and CJI97_002299).
- C00002_ATP [cytoplasmic] + C01164_7-Dehydrocholesterol [cytoplasmic] + C00001 [cytoplasmic] => C00008_ADP [cytoplasmic] + C01164_7-Dehydrocholesterol [extracellular] + C00009_Orthophosphate [cytoplasmic]. 1.0 H2O (cyto) + 1.0 7-Dehydrocholesterol (cyto) + 1.0 ATP (cyto) => 1.0 7-Dehydrocholesterol (extr) + 1.0 ADP (cyto) + 1.0 Orthophosphate (cyto), encoded by CJI97_001995 or CJI97_001481 or CJI97_005702 or CJI97_005702 or CJI97_004516 or CJI97_005705 or CJI97_005705 or CJI97_000479 or CJI97_000167.
- C00002_ATP [cytoplasmic] + C01164_7-Dehydrocholesterol [extracellular] + C00001 [cytoplasmic] => C00008_ADP [cytoplasmic] + C01164_7-Dehydrocholesterol [cytoplasmic] + C00009_Orthophosphate [cytoplasmic]. 1.0 7-Dehydrocholesterol (extr) + 1.0 H2O (cyto) + 1.0 ATP (cyto) => 1.0 7-Dehydrocholesterol (cyto) + 1.0 ADP (cyto) + 1.0 Orthophosphate (cyto), encoded by CJI97_001995 or CJI97_001481 or CJI97_004516 or CJI97_000479 or CJI97_000167.
- C00002_ATP [cytoplasmic] + C08825_Lophenol [extracellular] + C00001 [cytoplasmic] => C00008_ADP [cytoplasmic] + C00009_Orthophosphate [cytoplasmic] + C08825_Lophenol [cytoplasmic]. 1.0 H2O (cyto) + 1.0 ATP (cyto) + 1.0 Lophenol (extr) => 1.0 Lophenol (cyto) + 1.0 ADP (cyto) + 1.0 Orthophosphate (cyto), encoded by CJI97_001995 or CJI97_001481 or CJI97_004516 or CJI97_000479 or CJI97_000167.
- C00002_ATP [cytoplasmic] + C08825_Lophenol [cytoplasmic] + C00001 [cytoplasmic] => C00008_ADP [cytoplasmic] + C00009_Orthophosphate [cytoplasmic] + C08825_Lophenol [extracellular]. 1.0 H2O (cyto) + 1.0 ATP (cyto) + 1.0 Lophenol (cyto) => 1.0 ADP (cyto) + 1.0 Lophenol (extr) + 1.0 Orthophosphate (cyto), encoded by CJI97_001995 or CJI97_001481 or CJI97_005702 or CJI97_005702 or CJI97_004516 or CJI97_005705 or CJI97_005705 or CJI97_000479 or CJI97_000167.
- C00002_ATP [cytoplasmic] + C00032_Heme [cytoplasmic] + C00001 [cytoplasmic] => C00008_ADP [cytoplasmic] + C00032_Heme [extracellular] + C00009_Orthophosphate [cytoplasmic]. 1.0 H2O (cyto) + 1.0 ATP (cyto) + 1.0 Heme (cyto) => 1.0 Heme (extr) + 1.0 ADP (cyto) + 1.0 Orthophosphate (cyto), encoded by CJI97_001551.
- C01262_beta-Alanyl-N(pi)-methyl-L-histidine [cytoplasmic] + C00002_ATP [cytoplasmic] + C00001 [cytoplasmic] => C01262_beta-Alanyl-N(pi)-methyl-L-histidine [extracellular] + C00008_ADP [cytoplasmic] + C00009_Orthophosphate [cytoplasmic]. 1.0 H2O (cyto) + 1.0 beta-Alanyl-N(pi)-methyl-L-histidine (cyto) + 1.0 ATP (cyto) => 1.0 ADP (cyto) + 1.0 Orthophosphate (cyto) + 1.0 beta-Alanyl-N(pi)-methyl-L-histidine (extr), encoded by CJI97_002759.
- C01262_beta-Alanyl-N(pi)-methyl-L-histidine [extracellular] => C01262_beta-Alanyl-N(pi)-methyl-L-histidine [cytoplasmic]. 1.0 beta-Alanyl-N(pi)-methyl-L-histidine (extr) => 1.0 beta-Alanyl-N(pi)-methyl-L-histidine (cyto), encoded by CJI97_005291.
- C01262_beta-Alanyl-N(pi)-methyl-L-histidine [cytoplasmic] => C01262_beta-Alanyl-N(pi)-methyl-L-histidine [extracellular]. 1.0 beta-Alanyl-N(pi)-methyl-L-histidine (cyto) => 1.0 beta-Alanyl-N(pi)-methyl-L-histidine (extr), encoded by CJI97_005291.
- C00002_ATP [cytoplasmic] + C11455_4,4-Dimethyl-5alpha-cholesta-8,14,24-trien-3beta-ol [cytoplasmic] + C00001 [cytoplasmic] => C00008_ADP [cytoplasmic] + C00009_Orthophosphate [cytoplasmic] + C11455_4,4-Dimethyl-5alpha-cholesta-8,14,24-trien-3beta-ol [extracellular]. 1.0 H2O (cyto) + 1.0 4,4-Dimethyl-5alpha-cholesta-8,14,24-trien-3beta-ol (cyto) + 1.0 ATP (cyto) => 1.0 4,4-Dimethyl-5alpha-cholesta-8,14,24-trien-3beta-ol (extr) + 1.0 ADP (cyto) + 1.0 Orthophosphate (cyto), encoded by CJI97_001995 or CJI97_001481 or CJI97_005702 or CJI97_005702 or CJI97_004516 or CJI97_005705 or CJI97_005705 or CJI97_000479 or CJI97_000167.
- C00002_ATP [cytoplasmic] + C11455_4,4-Dimethyl-5alpha-cholesta-8,14,24-trien-3beta-ol [extracellular] + C00001 [cytoplasmic] => C00008_ADP [cytoplasmic] + C11455_4,4-Dimethyl-5alpha-cholesta-8,14,24-trien-3beta-ol [cytoplasmic] + C00009_Orthophosphate [cytoplasmic]. 1.0 H2O (cyto) + 1.0 ATP (cyto) + 1.0 4,4-Dimethyl-5alpha-cholesta-8,14,24-trien-3beta-ol (extr) => 1.0 4,4-Dimethyl-5alpha-cholesta-8,14,24-trien-3beta-ol (cyto) + 1.0 ADP (cyto) + 1.0 Orthophosphate (cyto), encoded by CJI97_001995 or CJI97_001481 or CJI97_004516 or CJI97_000479 or CJI97_000167.
- C00001 [cytoplasmic] <=> C00001 [peroxisome]. H2O (cyto) <=> H2O (pero), no gene assigned.
- C00002_ATP [cytoplasmic] + C18870_Selenodiglutathione [cytoplasmic] + C00001 [cytoplasmic] => C00008_ADP [cytoplasmic] + C00009_Orthophosphate [cytoplasmic] + C18870_Selenodiglutathione [extracellular]. 1.0 H2O (cyto) + 1.0 ATP (cyto) + 1.0 Selenodiglutathione (cyto) => 1.0 Selenodiglutathione (extr) + 1.0 ADP (cyto) + 1.0 Orthophosphate (cyto), encoded by CJI97_002560 or CJI97_001635 or CJI97_004997 or CJI97_003398 or CJI97_003905.
- C00002_ATP [cytoplasmic] + C18870_Selenodiglutathione [extracellular] + C00001 [cytoplasmic] => C00008_ADP [cytoplasmic] + C00009_Orthophosphate [cytoplasmic] + C18870_Selenodiglutathione [cytoplasmic]. 1.0 H2O (cyto) + 1.0 ATP (cyto) + 1.0 Selenodiglutathione (extr) => 1.0 ADP (cyto) + 1.0 Selenodiglutathione (cyto) + 1.0 Orthophosphate (cyto), encoded by CJI97_002560 or CJI97_001635 or CJI97_004997 or CJI97_003398 or CJI97_003905.
- C00001 [extracellular] <=> C00001 [cytoplasmic]. H2O (extr) <=> H2O (cyto), no gene assigned.
- C00002_ATP [cytoplasmic] + C00051_Glutathione [extracellular] + C00001 [cytoplasmic] => C00008_ADP [cytoplasmic] + C00051_Glutathione [cytoplasmic] + C00009_Orthophosphate [cytoplasmic]. 1.0 H2O (cyto) + 1.0 ATP (cyto) + 1.0 Glutathione (extr) => 1.0 Glutathione (cyto) + 1.0 ADP (cyto) + 1.0 Orthophosphate (cyto), encoded by CJI97_002560 or CJI97_001635 or CJI97_004997 or CJI97_003398 or CJI97_003905.
- C00002_ATP [cytoplasmic] + C00051_Glutathione [cytoplasmic] + C00001 [cytoplasmic] => C00008_ADP [cytoplasmic] + C00051_Glutathione [extracellular] + C00009_Orthophosphate [cytoplasmic]. 1.0 H2O (cyto) + 1.0 Glutathione (cyto) + 1.0 ATP (cyto) => 1.0 ADP (cyto) + 1.0 Orthophosphate (cyto) + 1.0 Glutathione (extr), encoded by CJI97_002560 or CJI97_001635 or CJI97_004997 or CJI97_003398 or CJI97_003905.
- C00051_Glutathione [extracellular] => C00051_Glutathione [cytoplasmic]. 1.0 Glutathione (extr) => 1.0 Glutathione (cyto), encoded by CJI97_002189 or CJI97_004890.
- C15783_5-Dehydroavenasterol [extracellular] + C00002_ATP [cytoplasmic] + C00001 [cytoplasmic] => C00008_ADP [cytoplasmic] + C15783_5-Dehydroavenasterol [cytoplasmic] + C00009_Orthophosphate [cytoplasmic]. 1.0 H2O (cyto) + 1.0 5-Dehydroavenasterol (extr) + 1.0 ATP (cyto) => 1.0 5-Dehydroavenasterol (cyto) + 1.0 ADP (cyto) + 1.0 Orthophosphate (cyto), encoded by CJI97_001995 or CJI97_001481 or CJI97_004516 or CJI97_000479 or CJI97_000167.
- C00002_ATP [cytoplasmic] + C15783_5-Dehydroavenasterol [cytoplasmic] + C00001 [cytoplasmic] => C00008_ADP [cytoplasmic] + C15783_5-Dehydroavenasterol [extracellular] + C00009_Orthophosphate [cytoplasmic]. 1.0 5-Dehydroavenasterol (cyto) + 1.0 H2O (cyto) + 1.0 ATP (cyto) => 1.0 5-Dehydroavenasterol (extr) + 1.0 ADP (cyto) + 1.0 Orthophosphate (cyto), encoded by CJI97_001995 or CJI97_001481 or CJI97_005702 or CJI97_005702 or CJI97_004516 or CJI97_005705 or CJI97_005705 or CJI97_000479 or CJI97_000167.
- C00002_ATP [cytoplasmic] + C04840_3beta-Hydroxy-4beta-methyl-5alpha-cholest-7-ene-4alpha-carboxylate [extracellular] + C00001 [cytoplasmic] => C00008_ADP [cytoplasmic] + C04840_3beta-Hydroxy-4beta-methyl-5alpha-cholest-7-ene-4alpha-carboxylate [cytoplasmic] + C00009_Orthophosphate [cytoplasmic]. 1.0 H2O (cyto) + 1.0 ATP (cyto) + 1.0 3beta-Hydroxy-4beta-methyl-5alpha-cholest-7-ene-4alpha-carboxylate (extr) => 1.0 ADP (cyto) + 1.0 Orthophosphate (cyto) + 1.0 3beta-Hydroxy-4beta-methyl-5alpha-cholest-7-ene-4alpha-carboxylate (cyto), encoded by CJI97_001995 or CJI97_001481 or CJI97_004516 or CJI97_000479 or CJI97_000167.
- C00002_ATP [cytoplasmic] + C04840_3beta-Hydroxy-4beta-methyl-5alpha-cholest-7-ene-4alpha-carboxylate [cytoplasmic] + C00001 [cytoplasmic] => C00008_ADP [cytoplasmic] + C04840_3beta-Hydroxy-4beta-methyl-5alpha-cholest-7-ene-4alpha-carboxylate [extracellular] + C00009_Orthophosphate [cytoplasmic]. 1.0 H2O (cyto) + 1.0 ATP (cyto) + 1.0 3beta-Hydroxy-4beta-methyl-5alpha-cholest-7-ene-4alpha-carboxylate (cyto) => 1.0 3beta-Hydroxy-4beta-methyl-5alpha-cholest-7-ene-4alpha-carboxylate (extr) + 1.0 ADP (cyto) + 1.0 Orthophosphate (cyto), encoded by CJI97_001995 or CJI97_001481 or CJI97_005702 or CJI97_005702 or CJI97_004516 or CJI97_005705 or CJI97_005705 or CJI97_000479 or CJI97_000167.
- C00575_3',5'-Cyclic AMP [cytoplasmic] + C00002_ATP [cytoplasmic] + C00001 [cytoplasmic] => C00008_ADP [cytoplasmic] + C00575_3',5'-Cyclic AMP [extracellular] + C00009_Orthophosphate [cytoplasmic]. 1.0 H2O (cyto) + 1.0 3',5'-Cyclic AMP (cyto) + 1.0 ATP (cyto) => 1.0 3',5'-Cyclic AMP (extr) + 1.0 ADP (cyto) + 1.0 Orthophosphate (cyto), encoded by CJI97_004997 or CJI97_003398.
- C00002_ATP [cytoplasmic] + C04712_(7R)-7-(5-Carboxy-5-oxopentanoyl)aminocephalosporinate [cytoplasmic] + C00001 [cytoplasmic] => C00008_ADP [cytoplasmic] + C00009_Orthophosphate [cytoplasmic] + C04712_(7R)-7-(5-Carboxy-5-oxopentanoyl)aminocephalosporinate [extracellular]. 1.0 H2O (cyto) + 1.0 ATP (cyto) + 1.0 (7R)-7-(5-Carboxy-5-oxopentanoyl)aminocephalosporinate (cyto) => 1.0 (7R)-7-(5-Carboxy-5-oxopentanoyl)aminocephalosporinate (extr) + 1.0 ADP (cyto) + 1.0 Orthophosphate (cyto), encoded by CJI97_003880 or CJI97_004494 or CJI97_002560 or CJI97_001635 or CJI97_001933 or CJI97_004997 or CJI97_003905.
- C00002_ATP [cytoplasmic] + C04712_(7R)-7-(5-Carboxy-5-oxopentanoyl)aminocephalosporinate [extracellular] + C00001 [cytoplasmic] => C00008_ADP [cytoplasmic] + C00009_Orthophosphate [cytoplasmic] + C04712_(7R)-7-(5-Carboxy-5-oxopentanoyl)aminocephalosporinate [cytoplasmic]. 1.0 H2O (cyto) + 1.0 (7R)-7-(5-Carboxy-5-oxopentanoyl)aminocephalosporinate (extr) + 1.0 ATP (cyto) => 1.0 ADP (cyto) + 1.0 Orthophosphate (cyto) + 1.0 (7R)-7-(5-Carboxy-5-oxopentanoyl)aminocephalosporinate (cyto), encoded by CJI97_004494 or CJI97_002560 or CJI97_001635 or CJI97_001933 or CJI97_004997 or CJI97_003905.
- C00080_H+ [extracellular] + C04712_(7R)-7-(5-Carboxy-5-oxopentanoyl)aminocephalosporinate [cytoplasmic] => C00080_H+ [cytoplasmic] + C04712_(7R)-7-(5-Carboxy-5-oxopentanoyl)aminocephalosporinate [extracellular]. 1.0 (7R)-7-(5-Carboxy-5-oxopentanoyl)aminocephalosporinate (cyto) + 1.0 H+ (extr) => 1.0 (7R)-7-(5-Carboxy-5-oxopentanoyl)aminocephalosporinate (extr) + 1.0 H+ (cyto), encoded by CJI97_004176.
- C01724_Lanosterol [extracellular] + C00002_ATP [cytoplasmic] + C00001 [cytoplasmic] => C00008_ADP [cytoplasmic] + C01724_Lanosterol [cytoplasmic] + C00009_Orthophosphate [cytoplasmic]. 1.0 H2O (cyto) + 1.0 Lanosterol (extr) + 1.0 ATP (cyto) => 1.0 Lanosterol (cyto) + 1.0 ADP (cyto) + 1.0 Orthophosphate (cyto), encoded by CJI97_001995 or CJI97_001481 or CJI97_004516 or CJI97_000479 or CJI97_000167.
- C01724_Lanosterol [cytoplasmic] + C00002_ATP [cytoplasmic] + C00001 [cytoplasmic] => C00008_ADP [cytoplasmic] + C01724_Lanosterol [extracellular] + C00009_Orthophosphate [cytoplasmic]. 1.0 H2O (cyto) + 1.0 Lanosterol (cyto) + 1.0 ATP (cyto) => 1.0 Lanosterol (extr) + 1.0 ADP (cyto) + 1.0 Orthophosphate (cyto), encoded by CJI97_001995 or CJI97_001481 or CJI97_005702 or CJI97_005702 or CJI97_004516 or CJI97_005705 or CJI97_005705 or CJI97_000479 or CJI97_000167.
- C00002_ATP [cytoplasmic] + C15808_4alpha-Methylzymosterol-4-carboxylate [cytoplasmic] + C00001 [cytoplasmic] => C00008_ADP [cytoplasmic] + C00009_Orthophosphate [cytoplasmic] + C15808_4alpha-Methylzymosterol-4-carboxylate [extracellular]. 1.0 H2O (cyto) + 1.0 ATP (cyto) + 1.0 4alpha-Methylzymosterol-4-carboxylate (cyto) => 1.0 4alpha-Methylzymosterol-4-carboxylate (extr) + 1.0 ADP (cyto) + 1.0 Orthophosphate (cyto), encoded by CJI97_001995 or CJI97_001481 or CJI97_005702 or CJI97_005702 or CJI97_004516 or CJI97_005705 or CJI97_005705 or CJI97_000479 or CJI97_000167.
- C00002_ATP [cytoplasmic] + C15808_4alpha-Methylzymosterol-4-carboxylate [extracellular] + C00001 [cytoplasmic] => C00008_ADP [cytoplasmic] + C00009_Orthophosphate [cytoplasmic] + C15808_4alpha-Methylzymosterol-4-carboxylate [cytoplasmic]. 1.0 H2O (cyto) + 1.0 ATP (cyto) + 1.0 4alpha-Methylzymosterol-4-carboxylate (extr) => 1.0 4alpha-Methylzymosterol-4-carboxylate (cyto) + 1.0 ADP (cyto) + 1.0 Orthophosphate (cyto), encoded by CJI97_001995 or CJI97_001481 or CJI97_004516 or CJI97_000479 or CJI97_000167.
- C00002_ATP [cytoplasmic] + C00669_gamma-L-Glutamyl-L-cysteine [cytoplasmic] + C00001 [cytoplasmic] => C00008_ADP [cytoplasmic] + C00009_Orthophosphate [cytoplasmic] + C00669_gamma-L-Glutamyl-L-cysteine [extracellular]. 1.0 H2O (cyto) + 1.0 gamma-L-Glutamyl-L-cysteine (cyto) + 1.0 ATP (cyto) => 1.0 gamma-L-Glutamyl-L-cysteine (extr) + 1.0 ADP (cyto) + 1.0 Orthophosphate (cyto), encoded by CJI97_002759.
- C00669_gamma-L-Glutamyl-L-cysteine [extracellular] => C00669_gamma-L-Glutamyl-L-cysteine [cytoplasmic]. 1.0 gamma-L-Glutamyl-L-cysteine (extr) => 1.0 gamma-L-Glutamyl-L-cysteine (cyto), encoded by CJI97_005291.
- C00669_gamma-L-Glutamyl-L-cysteine [cytoplasmic] => C00669_gamma-L-Glutamyl-L-cysteine [extracellular]. 1.0 gamma-L-Glutamyl-L-cysteine (cyto) => 1.0 gamma-L-Glutamyl-L-cysteine (extr), encoded by CJI97_005291.
- C00055_CMP [mitochondria] => C00055_CMP [extracellular]. CMP (mito) => CMP (extr), no gene assigned.
- C01674_Chitobiose [cytoplasmic] <=> C01674_Chitobiose [extracellular]. 1.0 Chitobiose (cyto) <=> 1.0 Chitobiose (extr), encoded by CJI97_004213.
- C00469_Ethanol [extracellular] <=> C00469_Ethanol [cytoplasmic]. Ethanol (extr) <=> Ethanol (cyto), no gene assigned.
- C00469_Ethanol [cytoplasmic] <=> C00469_Ethanol [mitochondria]. Ethanol (Cyto) <=> Ethanol (Mito), no gene assigned.
- C04145_all-trans-Nonaprenyl diphosphate [mitochondria] <=> C04145_all-trans-Nonaprenyl diphosphate [cytoplasmic]. all-trans-nonaprenyl diphosphate (Mito) <=> all-trans-nonaprenyl diphosphate (Cyto), encoded by CJI97_003828.
- C00704_O2.- [cytoplasmic] <=> C00704_O2.- [extracellular]. 1.0 O2.- (cyto) <=> 1.0 O2.- (extr), encoded by CJI97_002628 or CJI97_000277 or CJI97_004282 or CJI97_000483 or CJI97_000107 or CJI97_003439 or CJI97_002875 or CJI97_002875 or CJI97_002571.
- C04217_all-trans-Pentaprenyl diphosphate [mitochondria] <=> C04217_all-trans-Pentaprenyl diphosphate [cytoplasmic]. all-trans-Pentaprenyl diphosphate (mito) <=> all-trans-Pentaprenyl diphosphate (cyto), no gene assigned.
- C00137_myo-Inositol [extracellular] => C00137_myo-Inositol [cytoplasmic]. 1.0 myo-Inositol (extr) => 1.0 myo-Inositol (cyto), encoded by CJI97_001794 or CJI97_005618.
- C03722_Quinolinate [mitochondria] <=> C03722_Quinolinate [cytoplasmic]. Quinolinate (Mito) <=> Quinolinate (Cyto), no gene assigned.